A KEGG organism pathway
Organism: Limosilactobacillus fermentum IFO 3956 (Prokaryotes > Bacteria > Bacilli > Limosilactobacillus)
Projected from a reference pathway through KEGG orthologs, so not all of it need apply to this organism.

## Reactions
L-Tyrosine <=> 3-(4-Hydroxyphenyl)pyruvate. L-Tyrosine + 2-Oxoglutarate <=> 3-(4-Hydroxyphenyl)pyruvate + L-Glutamate (R00734, EC 2.6.1.9). Catalysed by histidinol-phosphate aminotransferase: LAF_0764.
4-Hydroxyphenylacetaldehyde => 4-Hydroxyphenylethanol. 4-Hydroxyphenylethanol + NAD+ <=> 4-Hydroxyphenylacetaldehyde + NADH + H+ (R04304, EC 1.1.1.90). Catalysed by aryl-alcohol dehydrogenase: LAF_0797.
2-Hydroxyhepta-2,4-dienedioate => 2,4-Dihydroxyhept-2-enedioate. 2-Hydroxyhepta-2,4-dienedioate + H2O <=> 2,4-Dihydroxyhept-2-enedioate (R06897, EC 4.2.1.-). Catalysed by 2-oxo-hept-3-ene-1,7-dioate hydratase: LAF_0233.
Succinate semialdehyde => Succinate. Succinate semialdehyde + NAD+ + H2O <=> Succinate + NADH + H+ (R00713, EC 1.2.1.16). Catalysed by succinate-semialdehyde dehydrogenase / glutarate-semialdehyde dehydrogenase: LAF_0045.
Succinate semialdehyde => Succinate. Succinate semialdehyde + NADP+ + H2O <=> Succinate + NADPH + H+ (R00714, EC 1.2.1.16, 1.2.1.79). Catalysed by succinate-semialdehyde dehydrogenase / glutarate-semialdehyde dehydrogenase: LAF_0045.
2-Oxohept-3-enedioate => 2,4-Dihydroxyhept-2-enedioate. 2-Oxohept-3-enedioate + H2O <=> 2,4-Dihydroxyhept-2-enedioate (R04132, EC 4.2.1.-). Catalysed by 2-oxo-hept-3-ene-1,7-dioate hydratase: LAF_0233.
3,4-Dihydroxyphenylethyleneglycol <=> 3,4-Dihydroxymandelaldehyde. 3,4-Dihydroxyphenylethyleneglycol + NAD+ <=> 3,4-Dihydroxymandelaldehyde + NADH + H+ (R04880, EC 1.1.1.1). Catalysed by acetaldehyde dehydrogenase / alcohol dehydrogenase: LAF_0277; alcohol dehydrogenase, propanol-preferring: LAF_1528, LAF_1579.

The pathway described above: Tyrosine metabolism - Limosilactobacillus fermentum IFO 3956
KEGG pathway lfe00350
Class: Metabolism > Amino acid metabolism
